One subsystem of SRR9220406.asm1 (Gibbons-Lab/2021_microbiome_course_data), a genome-scale metabolic model of an organism or community that the file does not name: 26 reactions and 34 genes.
The model file names no subsystems; reactions are grouped by the subsystem or pathway that their identifiers have in BiGG, VMH, KEGG or MetaCyc, so a group may be only a fragment of its pathway.

1. 4-(2-Aminoethyl)-1,2-benzenediol:oxygen oxidoreductase(deaminating)(flavin-containing), EC 1.4.3.21, 1.4.3.4, 1.4.9.2, 1.4.99.4
   Dopamine + H2O + O2 => 3,4-Dihydroxyphenylacetaldehyde + Hydrogen peroxide + Ammonium  (periplasm)
   Rhea 27946, 27947; KEGG R04300; MetaNetX MNXR94989

2. Allantoinase, EC 3.5.2.5
   Allantoin + H2O => Allantoate + H+  (cytosol)
   Genes: k141_106_112 or k141_109_1
   Rhea 30819, 30820; MetaNetX MNXR95769

3. Allantoate amidinohydrolase
   Allantoate + H2O + 2 H+ => CO2 + Ammonium + S-ureidoglycine  (cytosol)
   Genes: k141_109_5

4. Ureidoglycine aminohydrolase
   H2O + S-ureidoglycine => Ammonium + (-)-Ureidoglycolate  (cytosol)
   Genes: k141_109_4

5. Ureidoglycolate hydrolase, EC 3.5.1.116, 3.5.3.19
   H2O + 2 H+ + (-)-Ureidoglycolate => CO2 + Glyoxylate + 2 Ammonium  (cytosol)
   Genes: k141_155_7
   Rhea 19809, 19810; KEGG R00469; MetaNetX MNXR105091

6. Carbamate kinase, EC 2.7.2.2
   ATP + CO2 + Ammonium <=> ADP + Carbamoyl phosphate + 2 H+  (cytosol)
   Genes: k141_106_111 or k141_109_10 or k141_187_167
   Rhea 10152, 10153; KEGG R00150; MetaNetX MNXR96482

7. Cyanate aminohydrolase, EC 4.2.1.104
   Cyanate + 3 H+ + Bicarbonate => 2 CO2 + Ammonium  (cytosol)
   Genes: k141_187_147
   Rhea 11120, 11121; KEGG R10079; MetaNetX MNXR138188

8. Carboxylic acid dissociation
   CO2 + H2O <=> Carbonic acid  (cytosol)
   Genes: k141_187_148
   MetaNetX MNXR138493

9. NADH:flavorubredoxin oxidoreductase, EC 1.7.1.14
   H+ + NADH + 2 Nitric oxide => H2O + Nitrous oxide + NAD+  (cytosol)
   Genes: k141_106_289 and k141_106_290
   Rhea 29607, 29608; KEGG R02492; MetaNetX MNXR101954

10. Nitrate reductase (Ubiquinol-8)
   Nitrate [periplasm] + Ubiquinol-8 [cytosol] => H2O [periplasm] + Nitrite [periplasm] + Ubiquinone-8 [cytosol]
   Genes: (k141_101_134 and k141_101_135 and k141_101_138) or (k141_101_134 and k141_101_135 and k141_101_136 and k141_101_137 and k141_101_138)
   Rhea 29123, 29124; MetaNetX MNXR101987

11. Nitrite Reductase (Ubiquinole-8, periplasm)
   2 H+ [periplasm] + Nitrite [periplasm] + 3 Ubiquinol-8 [cytosol] => 2 H2O [periplasm] + Ammonium [periplasm] + 3 Ubiquinone-8 [cytosol]
   Genes: (k141_84_65 and k141_84_67 and k141_84_68) or (k141_84_65 and k141_84_66 and k141_84_67 and k141_84_68)
   Rhea 29155, 29156; MetaNetX MNXR102064

12. Nitrite Reductase (Menaquinole-8, periplasm)
   2 H+ [periplasm] + 3 Menaquinol 8 [cytosol] + Nitrite [periplasm] => 2 H2O [periplasm] + 3 Menaquinone 8 [cytosol] + Ammonium [periplasm]
   Genes: (k141_84_65 and k141_84_67 and k141_84_68) or (k141_84_65 and k141_84_66 and k141_84_67 and k141_84_68)
   Rhea 29163, 29164; MetaNetX MNXR102065

13. Nitrate reductase (Menaquinol-8) (periplasm), EC 1.7.99.4
   Menaquinol 8 [cytosol] + Nitrate [periplasm] => H2O [periplasm] + Menaquinone 8 [cytosol] + Nitrite [periplasm]
   Genes: (k141_101_134 and k141_101_135 and k141_101_138) or (k141_101_134 and k141_101_135 and k141_101_138 and k141_101_139)
   MetaNetX MNXR101989

14. Nitric oxide dioxygenase, EC 1.14.12.17
   NADH + 2 Nitric oxide + 2 O2 => H+ + NAD+ + 2 Nitrate  (cytosol)
   Genes: k141_1_104
   Rhea 19469, 19470; KEGG R05724; MetaNetX MNXR101996

15. Ferredoxin-nitrate reductase, EC 1.7.7.2
   2 Reduced ferredoxin + 2 H+ + Nitrate => 2 Oxidized ferredoxin + H2O + Nitrite  (cytosol)
   Genes: k141_34_22
   KEGG R00791; MetaNetX MNXR101913

16. Nitrite Reductase (NADPH), EC 1.7.1.4
   5 H+ + 3 NADPH + Nitrite => 2 H2O + 3 NADP+ + Ammonium  (cytosol)
   Genes: k141_62_186
   Rhea 24632, 24633; KEGG R00789; MetaNetX MNXR102063

17. Nitrite reductase (NADH)
   4 H+ + 3 NADH + Nitrite => H2O + 3 NAD+ + Ammonium hydroxide  (cytosol)
   Genes: k141_62_186
   MetaNetX MNXR102068

18. Nitrite reductase (NADPH), EC 1.7.1.4
   4 H+ + 3 NADPH + Nitrite => H2O + 3 NADP+ + Ammonium hydroxide  (cytosol)
   Genes: k141_62_186
   MetaNetX MNXR102069

19. Nitrate reductase (NADH), EC 1.7.1.1, 1.7.1.2
   H+ + NADH + Nitrate => H2O + NAD+ + Nitrite  (cytosol)
   Genes: k141_106_234 or k141_17_24
   Rhea 17913, 17914; KEGG R00794; MetaNetX MNXR101964

20. Nitrate reductase (Cytochrome c) periplasmic
   2 Ferrocytochrome C [cytosol] + 4 H+ [cytosol] + Nitrate [cytosol] => 2 Ferricytochrome c [cytosol] + H2O [cytosol] + 2 H+ [periplasm] + Nitrite [cytosol]
   Genes: (k141_41_10 and k141_41_9) or (k141_41_10 and k141_41_7 and k141_41_9)
   MetaNetX MNXR138656

21. Nitric oxide dioxygenase, EC 1.14.12.17
   NADPH + 2 Nitric oxide + 2 O2 => H+ + NADP+ + 2 Nitrate  (cytosol)
   Genes: k141_1_104
   Rhea 19465, 19466; KEGG R05725; MetaNetX MNXR101997

22. Tyramine:oxygen oxidoreductase(deaminating)(flavin-containing) (periplasm), EC 1.4.3.21, 1.4.3.22, 1.4.3.4, 1.4.9.2, 1.4.99.4
   H2O + O2 + Tyramine => 4-Hydroxyphenylacetaldehyde + Hydrogen peroxide + Ammonium  (periplasm)
   Rhea 30591, 30592; KEGG R02382; MetaNetX MNXR104996

23. Urea carboxylase, EC 6.3.4.6
   ATP + Bicarbonate + Urea <=> ADP + Allophanate + H+ + Phosphate  (cytosol)
   Genes: k141_213_41
   Rhea 20896, 20897; KEGG R00774; MetaNetX MNXR105149

24. Allophanate hydrolase, EC 3.5.1.54
   Allophanate + H2O + 3 H+ => 2 CO2 + 2 Ammonium  (cytosol)
   Genes: k141_213_41 or k141_213_42 or (k141_213_41 and k141_213_42)
   Rhea 19029, 19030; KEGG R00005; MetaNetX MNXR95786

25. Glutamate dehydrogenase (NAD), EC 1.4.1.2, 1.4.1.3, 1.4.1.4
   L-Glutamate + H2O + NAD+ <=> 2-Oxoglutarate + 2 H+ + NADH + Ammonia  (cytosol)
   Genes: k141_139_150
   Rhea 15133, 15134; KEGG R00243; MetaNetX MNXR100085

26. L-glutamate ferredoxin oxidoreductase, EC 1.4.7.1
   2-Oxoglutarate + 2 Reduced ferredoxin + L-Glutamine + 2 H+ => 2 Oxidized ferredoxin + 2 L-Glutamate  (cytosol)
   Genes: k141_168_195
   KEGG R00021; MetaNetX MNXR100245

Genes: k141_109_5, k141_106_112, k141_109_1, k141_213_41, k141_213_42, k141_106_111, k141_109_10, k141_187_167, k141_187_147, k141_139_150, k141_168_195, k141_187_148, k141_34_22, k141_106_289, k141_106_290, k141_106_234, k141_17_24, k141_101_134, k141_101_135, k141_101_138, k141_101_136, k141_101_137, k141_101_139, k141_41_10, k141_41_9, k141_41_7, k141_1_104, k141_62_186, k141_84_65, k141_84_67, k141_84_68, k141_84_66, k141_109_4, k141_155_7

Subsystem: Nitrogen metabolism